Transport reactions in Homo sapiens (part 16 of 21)
Subsystem of blankName (saracardoso/Metabolic_Models), a genome-scale metabolic model of Homo sapiens. It holds 4034 reactions and 586 genes.

3009. Transport of IleProLys, Extracellular
   H+ [extracellular] + Isolecyl-Prolyl-Lysine [extracellular] -> H+ [cytosol] + Isolecyl-Prolyl-Lysine [cytosol]
   Genes: SLC15A1 or SLC15A2 Closed in the default model.

3010. Transport of IleSerArg, Extracellular
   H+ [extracellular] + Isolecyl-Seryl-Arginine [extracellular] -> H+ [cytosol] + Isolecyl-Seryl-Arginine [cytosol]
   Genes: SLC15A1 or SLC15A2 Closed in the default model.

3011. Transport of IleTrptyr, Extracellular
   H+ [extracellular] + Isolecyl-Tryptophanyl-Tyrosine [extracellular] -> H+ [cytosol] + Isolecyl-Tryptophanyl-Tyrosine [cytosol]
   Genes: SLC15A1 or SLC15A2 Closed in the default model.

3012. Transport of LeuAlaArg, Extracellular
   H+ [extracellular] + Leucyl-Alanyl-Arginine [extracellular] -> H+ [cytosol] + Leucyl-Alanyl-Arginine [cytosol]
   Genes: SLC15A1 or SLC15A2 Closed in the default model.

3013. Transport of LeuAsnAsp, Extracellular
   H+ [extracellular] + Leucyl-Asparaginyl-Aspartate [extracellular] -> H+ [cytosol] + Leucyl-Asparaginyl-Aspartate [cytosol]
   Genes: SLC15A1 or SLC15A2 Closed in the default model.

3014. Transport of LeuAspLys, Extracellular
   H+ [extracellular] + Leucyl-Aspartyl-Lysine [extracellular] -> H+ [cytosol] + Leucyl-Aspartyl-Lysine [cytosol]
   Genes: SLC15A1 or SLC15A2 Closed in the default model.

3015. Transport of LeuLeuTrp, Extracellular
   H+ [extracellular] + Leucyl-Leucyl-Tryptophan [extracellular] -> H+ [cytosol] + Leucyl-Leucyl-Tryptophan [cytosol]
   Genes: SLC15A1 or SLC15A2 Closed in the default model.

3016. Transport of LeuPro, Extracellular
   H+ [extracellular] + Leucyl-Proline [extracellular] -> H+ [cytosol] + Leucyl-Proline [cytosol]
   Genes: SLC15A1 or SLC15A2 Closed in the default model.

3017. Transport of LeuProArg, Extracellular
   H+ [extracellular] + Leucyl-Prolyl-Arginine [extracellular] -> H+ [cytosol] + Leucyl-Prolyl-Arginine [cytosol]
   Genes: SLC15A1 or SLC15A2 Closed in the default model.

3018. Transport of LeuSerTrp, Extracellular
   H+ [extracellular] + Leucyl-Seryl-Tryptophan [extracellular] -> H+ [cytosol] + Leucyl-Seryl-Tryptophan [cytosol]
   Genes: SLC15A1 or SLC15A2 Closed in the default model.

3019. Transport of LeuTrp, Extracellular
   H+ [extracellular] + Leucyl-Tryptophan [extracellular] -> H+ [cytosol] + Leucyl-Tryptophan [cytosol]
   Genes: SLC15A1 or SLC15A2 Closed in the default model.

3020. Transport of LeuTrpArg, Extracellular
   H+ [extracellular] + Leucyl-Tryptophanyl-Arginine [extracellular] -> H+ [cytosol] + Leucyl-Tryptophanyl-Arginine [cytosol]
   Genes: SLC15A1 or SLC15A2 Closed in the default model.

3021. Transport of Leutyrtyr, Extracellular
   H+ [extracellular] + Leucyl-Tyrosyl-Tyrosine [extracellular] -> H+ [cytosol] + Leucyl-Tyrosyl-Tyrosine [cytosol]
   Genes: SLC15A1 or SLC15A2 Closed in the default model.

3022. Transport of LeuVal, Extracellular
   H+ [extracellular] + Leucyl-Valine [extracellular] -> H+ [cytosol] + Leucyl-Valine [cytosol]
   Genes: SLC15A1 or SLC15A2 Closed in the default model.

3023. Transport of LysArgLeu, Extracellular
   H+ [extracellular] + Lysyl-Arginyl-Leucine [extracellular] -> H+ [cytosol] + Lysyl-Arginyl-Leucine [cytosol]
   Genes: SLC15A1 or SLC15A2 Closed in the default model.

3024. Transport of LysCysHis, Extracellular
   H+ [extracellular] + Lysyl-Cysteinyl-Histidine [extracellular] -> H+ [cytosol] + Lysyl-Cysteinyl-Histidine [cytosol]
   Genes: SLC15A1 or SLC15A2 Closed in the default model.

3025. Transport of LysGlnPhe, Extracellular
   H+ [extracellular] + Lysyl-Glutaminyl-Phenylalanine [extracellular] -> H+ [cytosol] + Lysyl-Glutaminyl-Phenylalanine [cytosol]
   Genes: SLC15A1 or SLC15A2 Closed in the default model.

3026. Transport of LysGluGlu, Extracellular
   H+ [extracellular] + Lysyl-Glutamyl-Glutamate [extracellular] -> H+ [cytosol] + Lysyl-Glutamyl-Glutamate [cytosol]
   Genes: SLC15A1 or SLC15A2 Closed in the default model.

3027. Transport of LysLysLys, Extracellular
   H+ [extracellular] + Lysyl-Lysyl-Lysine [extracellular] -> H+ [cytosol] + Lysyl-Lysyl-Lysine [cytosol]
   Genes: SLC15A1 or SLC15A2 Closed in the default model.

3028. Transport of LysPheIle, Extracellular
   H+ [extracellular] + Lysyl-Phenylalanyl-Isoleucine [extracellular] -> H+ [cytosol] + Lysyl-Phenylalanyl-Isoleucine [cytosol]
   Genes: SLC15A1 or SLC15A2 Closed in the default model.

3029. Transport of LysTrpArg, Extracellular
   H+ [extracellular] + Lysyl-Tryptophanyl-Arginine [extracellular] -> H+ [cytosol] + Lysyl-Tryptophanyl-Arginine [cytosol]
   Genes: SLC15A1 or SLC15A2 Closed in the default model.

3030. Transport of LystyrIle, Extracellular
   H+ [extracellular] + Lysyl-Tyrosyl-Isoleucine [extracellular] -> H+ [cytosol] + Lysyl-Tyrosyl-Isoleucine [cytosol]
   Genes: SLC15A1 or SLC15A2 Closed in the default model.

3031. Transport of LysValPhe, Extracellular
   H+ [extracellular] + Lysyl-Valyl-Phenylalanine [extracellular] -> H+ [cytosol] + Lysyl-Valyl-Phenylalanine [cytosol]
   Genes: SLC15A1 or SLC15A2 Closed in the default model.

3032. Transport of LysValTrp, Extracellular
   H+ [extracellular] + Lysyl-Valyl-Tryptophan [extracellular] -> H+ [cytosol] + Lysyl-Valyl-Tryptophan [cytosol]
   Genes: SLC15A1 or SLC15A2 Closed in the default model.

3033. Transport of MetArgLeu, Extracellular
   H+ [extracellular] + Methionyl-Arginyl-Leucine [extracellular] -> H+ [cytosol] + Methionyl-Arginyl-Leucine [cytosol]
   Genes: SLC15A1 or SLC15A2 Closed in the default model.

3034. Transport of MetAsntyr, Extracellular
   H+ [extracellular] + Methionyl-Asparaginyl-Tyrosine [extracellular] -> H+ [cytosol] + Methionyl-Asparaginyl-Tyrosine [cytosol]
   Genes: SLC15A1 or SLC15A2 Closed in the default model.

3035. Transport of MetGlntyr, Extracellular
   H+ [extracellular] + Methionyl-Glutaminyl-Tyrosine [extracellular] -> H+ [cytosol] + Methionyl-Glutaminyl-Tyrosine [cytosol]
   Genes: SLC15A1 or SLC15A2 Closed in the default model.

3036. Transport of MetGlyArg, Extracellular
   H+ [extracellular] + Methionyl-Glycyl-Arginine [extracellular] -> H+ [cytosol] + Methionyl-Glycyl-Arginine [cytosol]
   Genes: SLC15A1 or SLC15A2 Closed in the default model.

3037. Transport of MetHisLys, Extracellular
   H+ [extracellular] + Methionyl-Histidyl-Lysine [extracellular] -> H+ [cytosol] + Methionyl-Histidyl-Lysine [cytosol]
   Genes: SLC15A1 or SLC15A2 Closed in the default model.

3038. Transport of MetMetIle, Extracellular
   H+ [extracellular] + Methionyl-Methionyl-Isoleucine [extracellular] -> H+ [cytosol] + Methionyl-Methionyl-Isoleucine [cytosol]
   Genes: SLC15A1 or SLC15A2 Closed in the default model.

3039. Transport of MetPheArg, Extracellular
   H+ [extracellular] + Methionyl-Phenylalanyl-Arginine [extracellular] -> H+ [cytosol] + Methionyl-Phenylalanyl-Arginine [cytosol]
   Genes: SLC15A1 or SLC15A2 Closed in the default model.

3040. Transport of MetTrpPhe, Extracellular
   H+ [extracellular] + Methionyl-Tryptophanyl-Phenylalanine [extracellular] -> H+ [cytosol] + Methionyl-Tryptophanyl-Phenylalanine [cytosol]
   Genes: SLC15A1 or SLC15A2 Closed in the default model.

3041. Transport of PheAsnMet, Extracellular
   H+ [extracellular] + Phenylalanyl-Asparaginyl-Methionine [extracellular] -> H+ [cytosol] + Phenylalanyl-Asparaginyl-Methionine [cytosol]
   Genes: SLC15A1 or SLC15A2 Closed in the default model.

3042. Transport of PheAsp, Extracellular
   H+ [extracellular] + Phenylalanyl-Aspartate [extracellular] -> H+ [cytosol] + Phenylalanyl-Aspartate [cytosol]
   Genes: SLC15A1 or SLC15A2 Closed in the default model.

3043. Transport of PheGlnPhe, Extracellular
   H+ [extracellular] + Phenylalanyl-Glutaminyl-Phenylalanine [extracellular] -> H+ [cytosol] + Phenylalanyl-Glutaminyl-Phenylalanine [cytosol]
   Genes: SLC15A1 or SLC15A2 Closed in the default model.

3044. Transport of PheLeu, Extracellular
   H+ [extracellular] + Phenylalanyl-Leucine [extracellular] -> H+ [cytosol] + Phenylalanyl-Leucine [cytosol]
   Genes: SLC15A1 or SLC15A2 Closed in the default model.

3045. Transport of PheLeuAsp, Extracellular
   H+ [extracellular] + Phenylalanyl-Leucyl-Aspartate [extracellular] -> H+ [cytosol] + Phenylalanyl-Leucyl-Aspartate [cytosol]
   Genes: SLC15A1 or SLC15A2 Closed in the default model.

3046. Transport of PheLeuHis, Extracellular
   H+ [extracellular] + Phenylalanyl-Leucyl-Histidine [extracellular] -> H+ [cytosol] + Phenylalanyl-Leucyl-Histidine [cytosol]
   Genes: SLC15A1 or SLC15A2 Closed in the default model.

3047. Transport of PheLysAla, Extracellular
   H+ [extracellular] + Phenylalanyl-Lysyl-Alanine [extracellular] -> H+ [cytosol] + Phenylalanyl-Lysyl-Alanine [cytosol]
   Genes: SLC15A1 or SLC15A2 Closed in the default model.

3048. Transport of PheLysPro, Extracellular
   H+ [extracellular] + Phenylalanyl-Lysyl-Proline [extracellular] -> H+ [cytosol] + Phenylalanyl-Lysyl-Proline [cytosol]
   Genes: SLC15A1 or SLC15A2 Closed in the default model.

3049. Transport of PhePhe, Extracellular
   H+ [extracellular] + Phenylalanyl-Phenylalanine [extracellular] -> H+ [cytosol] + Phenylalanyl-Phenylalanine [cytosol]
   Genes: SLC15A1 or SLC15A2 Closed in the default model.

3050. Transport of PhePheAsn, Extracellular
   H+ [extracellular] + Phenylalanyl-Phenylalaninyl-Asparagine [extracellular] -> H+ [cytosol] + Phenylalanyl-Phenylalaninyl-Asparagine [cytosol]
   Genes: SLC15A1 or SLC15A2 Closed in the default model.

3051. Transport of PhePheThr, Extracellular
   H+ [extracellular] + Phenylalanyl-Phenylalaninyl-Threonine [extracellular] -> H+ [cytosol] + Phenylalanyl-Phenylalaninyl-Threonine [cytosol]
   Genes: SLC15A1 or SLC15A2 Closed in the default model.

3052. Transport of PheProArg, Extracellular
   H+ [extracellular] + Phenylalanyl-Prolyl-Arginine [extracellular] -> H+ [cytosol] + Phenylalanyl-Prolyl-Arginine [cytosol]
   Genes: SLC15A1 or SLC15A2 Closed in the default model.

3053. Transport of PheSerTrp, Extracellular
   H+ [extracellular] + Phenylalanyl-Seryl-Tryptophan [extracellular] -> H+ [cytosol] + Phenylalanyl-Seryl-Tryptophan [cytosol]
   Genes: SLC15A1 or SLC15A2 Closed in the default model.

3054. Transport of PheThrLys, Extracellular
   H+ [extracellular] + Phenylalanyl-Threonyl-Lysine [extracellular] -> H+ [cytosol] + Phenylalanyl-Threonyl-Lysine [cytosol]
   Genes: SLC15A1 or SLC15A2 Closed in the default model.

3055. Transport of PheTrpLeu, Extracellular
   H+ [extracellular] + Phenylalanyl-Tryptophanyl-Leucine [extracellular] -> H+ [cytosol] + Phenylalanyl-Tryptophanyl-Leucine [cytosol]
   Genes: SLC15A1 or SLC15A2 Closed in the default model.

3056. Transport of Phetyr, Extracellular
   H+ [extracellular] + Phenylalanyl-Tyrosine [extracellular] -> H+ [cytosol] + Phenylalanyl-Tyrosine [cytosol]
   Genes: SLC15A1 or SLC15A2 Closed in the default model.

3057. Transport of PhetyrGln, Extracellular
   H+ [extracellular] + Phenylalanyl-Tyrosinyl-Glutamine [extracellular] -> H+ [cytosol] + Phenylalanyl-Tyrosinyl-Glutamine [cytosol]
   Genes: SLC15A1 or SLC15A2 Closed in the default model.

3058. Transport of PhetyrLys, Extracellular
   H+ [extracellular] + Phenylalanyl-Tyrosinyl-Lysine [extracellular] -> H+ [cytosol] + Phenylalanyl-Tyrosinyl-Lysine [cytosol]
   Genes: SLC15A1 or SLC15A2 Closed in the default model.

3059. Transport of ProArgAsp, Extracellular
   H+ [extracellular] + Prolyl-Arginyl-Aspartate [extracellular] -> H+ [cytosol] + Prolyl-Arginyl-Aspartate [cytosol]
   Genes: SLC15A1 or SLC15A2 Closed in the default model.

3060. Transport of ProArgCys, Extracellular
   H+ [extracellular] + Prolyl-Arginyl-Cysteine [extracellular] -> H+ [cytosol] + Prolyl-Arginyl-Cysteine [cytosol]
   Genes: SLC15A1 or SLC15A2 Closed in the default model.

3061. Transport of ProAsnCys, Extracellular
   H+ [extracellular] + Prolyl-Asparaginyl-Cysteine [extracellular] -> H+ [cytosol] + Prolyl-Asparaginyl-Cysteine [cytosol]
   Genes: SLC15A1 or SLC15A2 Closed in the default model.

3062. Transport of ProCys, Extracellular
   H+ [extracellular] + Prolyl-Cysteine [extracellular] -> H+ [cytosol] + Prolyl-Cysteine [cytosol]
   Genes: SLC15A1 or SLC15A2 Closed in the default model.

3063. Transport of ProGlnPro, Extracellular
   H+ [extracellular] + Prolyl-Glutaminyl-Proline [extracellular] -> H+ [cytosol] + Prolyl-Glutaminyl-Proline [cytosol]
   Genes: SLC15A1 or SLC15A2 Closed in the default model.

3064. Transport of ProGluLys, Extracellular
   H+ [extracellular] + Prolyl-Glutamatsyl-Lysine [extracellular] -> H+ [cytosol] + Prolyl-Glutamatsyl-Lysine [cytosol]
   Genes: SLC15A1 or SLC15A2 Closed in the default model.

3065. Transport of ProHis, Extracellular
   H+ [extracellular] + Prolyl-Histidine [extracellular] -> H+ [cytosol] + Prolyl-Histidine [cytosol]
   Genes: SLC15A1 or SLC15A2 Closed in the default model.

3066. Transport of ProHistyr, Extracellular
   H+ [extracellular] + Prolyl-Histidyl-Tyrosine [extracellular] <-> H+ [cytosol] + Prolyl-Histidyl-Tyrosine [cytosol]
   Genes: SLC15A1 or SLC15A2

3067. Transport of ProLeuArg, Extracellular
   H+ [extracellular] + Prolyl-Leucyl-Arginine [extracellular] -> H+ [cytosol] + Prolyl-Leucyl-Arginine [cytosol]
   Genes: SLC15A1 or SLC15A2 Closed in the default model.

3068. Transport of ProLysPro, Extracellular
   H+ [extracellular] + Prolyl-Lysyl-Proline [extracellular] -> H+ [cytosol] + Prolyl-Lysyl-Proline [cytosol]
   Genes: SLC15A1 or SLC15A2 Closed in the default model.

3069. Transport of ProPhe, Extracellular
   H+ [extracellular] + Prolyl-Phenylalanine [extracellular] -> H+ [cytosol] + Prolyl-Phenylalanine [cytosol]
   Genes: SLC15A1 or SLC15A2 Closed in the default model.

3070. Transport of ProProArg, Extracellular
   H+ [extracellular] + Prolyl-Prolyl-Arginine [extracellular] -> H+ [cytosol] + Prolyl-Prolyl-Arginine [cytosol]
   Genes: SLC15A1 or SLC15A2 Closed in the default model.

3071. Transport of ProProPro, Extracellular
   H+ [extracellular] + Prolyl-Prolyl-Proline [extracellular] -> H+ [cytosol] + Prolyl-Prolyl-Proline [cytosol]
   Genes: SLC15A1 or SLC15A2 Closed in the default model.

3072. Transport of ProTrpLys, Extracellular
   H+ [extracellular] + Prolyl-Tryptophanyl-Lysine [extracellular] -> H+ [cytosol] + Prolyl-Tryptophanyl-Lysine [cytosol]
   Genes: SLC15A1 or SLC15A2 Closed in the default model.

3073. Transport of ProTrpThr, Extracellular
   H+ [extracellular] + Prolyl-Tryptophanyl-Threonine [extracellular] -> H+ [cytosol] + Prolyl-Tryptophanyl-Threonine [cytosol]
   Genes: SLC15A1 or SLC15A2 Closed in the default model.

3074. Transport of ProValGln, Extracellular
   H+ [extracellular] + Prolyl-Valyl-Glutamine [extracellular] -> H+ [cytosol] + Prolyl-Valyl-Glutamine [cytosol]
   Genes: SLC15A1 or SLC15A2 Closed in the default model.

3075. Transport of SerArgAla, Extracellular
   H+ [extracellular] + Seryl-Arginyl-Alanine [extracellular] -> H+ [cytosol] + Seryl-Arginyl-Alanine [cytosol]
   Genes: SLC15A1 or SLC15A2 Closed in the default model.

3076. Transport of SerArgTrp, Extracellular
   H+ [extracellular] + Seryl-Arginyl-Tryptophan [extracellular] -> H+ [cytosol] + Seryl-Arginyl-Tryptophan [cytosol]
   Genes: SLC15A1 or SLC15A2 Closed in the default model.

3077. Transport of SerCysArg, Extracellular
   H+ [extracellular] + Seryl-Cysteinyl-Arginine [extracellular] -> H+ [cytosol] + Seryl-Cysteinyl-Arginine [cytosol]
   Genes: SLC15A1 or SLC15A2 Closed in the default model.

3078. Transport of SerGlyGlu, Extracellular
   H+ [extracellular] + Seryl-Glycyl-Glutamate [extracellular] -> H+ [cytosol] + Seryl-Glycyl-Glutamate [cytosol]
   Genes: SLC15A1 or SLC15A2 Closed in the default model.

3079. Transport of SerLysHis, Extracellular
   H+ [extracellular] + Seryl-Lysyl-Histidine [extracellular] -> H+ [cytosol] + Seryl-Lysyl-Histidine [cytosol]
   Genes: SLC15A1 or SLC15A2 Closed in the default model.

3080. Transport of SerPheLys, Extracellular
   H+ [extracellular] + Seryl-Phenylalanyl-Lysine [extracellular] -> H+ [cytosol] + Seryl-Phenylalanyl-Lysine [cytosol]
   Genes: SLC15A1 or SLC15A2 Closed in the default model.

3081. Transport of SerTrpHis, Extracellular
   H+ [extracellular] + Seryl-Tryptophanyl-Histidine [extracellular] -> H+ [cytosol] + Seryl-Tryptophanyl-Histidine [cytosol]
   Genes: SLC15A1 or SLC15A2 Closed in the default model.

3082. Transport of ThrArgtyr, Extracellular
   H+ [extracellular] + Threonyl-Arginyl-Tyrosine [extracellular] -> H+ [cytosol] + Threonyl-Arginyl-Tyrosine [cytosol]
   Genes: SLC15A1 or SLC15A2 Closed in the default model.

3083. Transport of ThrAsntyr, Extracellular
   H+ [extracellular] + Threonyl-Asparaginyl-Tyrosine [extracellular] -> H+ [cytosol] + Threonyl-Asparaginyl-Tyrosine [cytosol]
   Genes: SLC15A1 or SLC15A2 Closed in the default model.

3084. Transport of ThrGlnGlu, Extracellular
   H+ [extracellular] + Threonyl-Glutaminyl-Glutamate [extracellular] -> H+ [cytosol] + Threonyl-Glutaminyl-Glutamate [cytosol]
   Genes: SLC15A1 or SLC15A2 Closed in the default model.

3085. Transport of ThrGlntyr, Extracellular
   H+ [extracellular] + Threonyl-Glutaminyl-Tyrosine [extracellular] -> H+ [cytosol] + Threonyl-Glutaminyl-Tyrosine [cytosol]
   Genes: SLC15A1 or SLC15A2 Closed in the default model.

3086. Transport of ThrHisHis, Extracellular
   H+ [extracellular] + Threonyl-Histidinyl-Histidine [extracellular] -> H+ [cytosol] + Threonyl-Histidinyl-Histidine [cytosol]
   Genes: SLC15A1 or SLC15A2 Closed in the default model.

3087. Transport of ThrIleArg, Extracellular
   H+ [extracellular] + Threonyl-Isoleucyl-Arginine [extracellular] -> H+ [cytosol] + Threonyl-Isoleucyl-Arginine [cytosol]
   Genes: SLC15A1 or SLC15A2 Closed in the default model.

3088. Transport of ThrMetArg, Extracellular
   H+ [extracellular] + Threonyl-Methionyl-Arginine [extracellular] -> H+ [cytosol] + Threonyl-Methionyl-Arginine [cytosol]
   Genes: SLC15A1 or SLC15A2 Closed in the default model.

3089. Transport of ThrPheArg, Extracellular
   H+ [extracellular] + Threonyl-Phenylalanyl-Arginine [extracellular] -> H+ [cytosol] + Threonyl-Phenylalanyl-Arginine [cytosol]
   Genes: SLC15A1 or SLC15A2 Closed in the default model.

3090. Transport of ThrSerArg, Extracellular
   H+ [extracellular] + Threonyl-Seryl-Arginine [extracellular] -> H+ [cytosol] + Threonyl-Seryl-Arginine [cytosol]
   Genes: SLC15A1 or SLC15A2 Closed in the default model.

3091. Transport of ThrThrArg, Extracellular
   H+ [extracellular] + Threonyl-Threonyl-Arginine [extracellular] -> H+ [cytosol] + Threonyl-Threonyl-Arginine [cytosol]
   Genes: SLC15A1 or SLC15A2 Closed in the default model.

3092. Transport of ThrtyrMet, Extracellular
   H+ [extracellular] + Threonyl-Tyrosyl-Methionine [extracellular] -> H+ [cytosol] + Threonyl-Tyrosyl-Methionine [cytosol]
   Genes: SLC15A1 or SLC15A2 Closed in the default model.

3093. Transport of TrpAlaPro, Extracellular
   H+ [extracellular] + Tryptophanyl-Alanyl-Proline [extracellular] -> H+ [cytosol] + Tryptophanyl-Alanyl-Proline [cytosol]
   Genes: SLC15A1 or SLC15A2 Closed in the default model.

3094. Transport of TrpArgAla, Extracellular
   H+ [extracellular] + Tryptophanyl-Arginyl-Alanine [extracellular] -> H+ [cytosol] + Tryptophanyl-Arginyl-Alanine [cytosol]
   Genes: SLC15A1 or SLC15A2 Closed in the default model.

3095. Transport of TrpAspAsp, Extracellular
   H+ [extracellular] + Tryptophanyl-Aspartyl-Aspartate [extracellular] -> H+ [cytosol] + Tryptophanyl-Aspartyl-Aspartate [cytosol]
   Genes: SLC15A1 or SLC15A2 Closed in the default model.

3096. Transport of TrpGlnGln, Extracellular
   H+ [extracellular] + Tryptophanyl-Glutaminyl-Glutamine [extracellular] -> H+ [cytosol] + Tryptophanyl-Glutaminyl-Glutamine [cytosol]
   Genes: SLC15A1 or SLC15A2 Closed in the default model.

3097. Transport of TrpGluGly, Extracellular
   H+ [extracellular] + Tryptophanyl-Glutamyl-Glycine [extracellular] -> H+ [cytosol] + Tryptophanyl-Glutamyl-Glycine [cytosol]
   Genes: SLC15A1 or SLC15A2 Closed in the default model.

3098. Transport of TrpGluLeu, Extracellular
   H+ [extracellular] + Tryptophanyl-Glutamyl-Leucine [extracellular] -> H+ [cytosol] + Tryptophanyl-Glutamyl-Leucine [cytosol]
   Genes: SLC15A1 or SLC15A2 Closed in the default model.

3099. Transport of TrpGluPro, Extracellular
   H+ [extracellular] + Tryptophanyl-Glutamyl-Proline [extracellular] -> H+ [cytosol] + Tryptophanyl-Glutamyl-Proline [cytosol]
   Genes: SLC15A1 or SLC15A2 Closed in the default model.

3100. Transport of TrpGlutyr, Extracellular
   H+ [extracellular] + Tryptophanyl-Glutamyl-Tyrosine [extracellular] -> H+ [cytosol] + Tryptophanyl-Glutamyl-Tyrosine [cytosol]
   Genes: SLC15A1 or SLC15A2 Closed in the default model.

3101. Transport of TrpGlyLeu, Extracellular
   H+ [extracellular] + Tryptophanyl-Glycyl-Leucine [extracellular] -> H+ [cytosol] + Tryptophanyl-Glycyl-Leucine [cytosol]
   Genes: SLC15A1 or SLC15A2 Closed in the default model.

3102. Transport of TrpGlyPhe, Extracellular
   H+ [extracellular] + Tryptophanyl-Glycyl-Phenylalanine [extracellular] -> H+ [cytosol] + Tryptophanyl-Glycyl-Phenylalanine [cytosol]
   Genes: SLC15A1 or SLC15A2 Closed in the default model.

3103. Transport of TrpGlyVal, Extracellular
   H+ [extracellular] + Tryptophanyl-Glycyl-Valine [extracellular] -> H+ [cytosol] + Tryptophanyl-Glycyl-Valine [cytosol]
   Genes: SLC15A1 or SLC15A2 Closed in the default model.

3104. Transport of TrpHisMet, Extracellular
   H+ [extracellular] + Tryptophanyl-Histidyl-Methionine [extracellular] -> H+ [cytosol] + Tryptophanyl-Histidyl-Methionine [cytosol]
   Genes: SLC15A1 or SLC15A2 Closed in the default model.

3105. Transport of TrpIleLys, Extracellular
   H+ [extracellular] + Tryptophanyl-Isoleucyl-Lysine [extracellular] -> H+ [cytosol] + Tryptophanyl-Isoleucyl-Lysine [cytosol]
   Genes: SLC15A1 or SLC15A2 Closed in the default model.

3106. Transport of TrpIleTrp, Extracellular
   H+ [extracellular] + Tryptophanyl-Isoleucyl-Tryptophan [extracellular] -> H+ [cytosol] + Tryptophanyl-Isoleucyl-Tryptophan [cytosol]
   Genes: SLC15A1 or SLC15A2 Closed in the default model.

3107. Transport of TrpLeuVal, Extracellular
   H+ [extracellular] + Tryptophanyl-Leucyl-Valine [extracellular] -> H+ [cytosol] + Tryptophanyl-Leucyl-Valine [cytosol]
   Genes: SLC15A1 or SLC15A2 Closed in the default model.

3108. Transport of TrpLys, Extracellular
   H+ [extracellular] + Tryptophanyl-Lysine [extracellular] -> H+ [cytosol] + Tryptophanyl-Lysine [cytosol]
   Genes: SLC15A1 or SLC15A2 Closed in the default model.

3109. Transport of TrpMetArg, Extracellular
   H+ [extracellular] + Tryptophanyl-Methionyl-Arginine [extracellular] -> H+ [cytosol] + Tryptophanyl-Methionyl-Arginine [cytosol]
   Genes: SLC15A1 or SLC15A2 Closed in the default model.

3110. Transport of TrpMetVal, Extracellular
   H+ [extracellular] + Tryptophanyl-Methionyl-Valine [extracellular] -> H+ [cytosol] + Tryptophanyl-Methionyl-Valine [cytosol]
   Genes: SLC15A1 or SLC15A2 Closed in the default model.

3111. Transport of TrpPhe, Extracellular
   H+ [extracellular] + Tryptophanyl-Phenylalanine [extracellular] -> H+ [cytosol] + Tryptophanyl-Phenylalanine [cytosol]
   Genes: SLC15A1 or SLC15A2 Closed in the default model.

3112. Transport of TrpProGly, Extracellular
   H+ [extracellular] + Tryptophanyl-Prolyl-Glycine [extracellular] -> H+ [cytosol] + Tryptophanyl-Prolyl-Glycine [cytosol]
   Genes: SLC15A1 or SLC15A2 Closed in the default model.

3113. Transport of TrpProLeu, Extracellular
   H+ [extracellular] + Tryptophanyl-Prolyl-Leucine [extracellular] -> H+ [cytosol] + Tryptophanyl-Prolyl-Leucine [cytosol]
   Genes: SLC15A1 or SLC15A2 Closed in the default model.

3114. Transport of TrpProVal, Extracellular
   H+ [extracellular] + Tryptophanyl-Prolyl-Valine [extracellular] -> H+ [cytosol] + Tryptophanyl-Prolyl-Valine [cytosol]
   Genes: SLC15A1 or SLC15A2 Closed in the default model.

3115. Transport of TrpSertyr, Extracellular
   H+ [extracellular] + Tryptophanyl-Seryl-Tyrosine [extracellular] -> H+ [cytosol] + Tryptophanyl-Seryl-Tyrosine [cytosol]
   Genes: SLC15A1 or SLC15A2 Closed in the default model.

3116. Transport of TrpThrGlu, Extracellular
   H+ [extracellular] + Tryptophanyl-Threonyl-Glutamate [extracellular] -> H+ [cytosol] + Tryptophanyl-Threonyl-Glutamate [cytosol]
   Genes: SLC15A1 or SLC15A2 Closed in the default model.

3117. Transport of TrpThrIle, Extracellular
   H+ [extracellular] + Tryptophanyl-Threonyl-Isoleucine [extracellular] -> H+ [cytosol] + Tryptophanyl-Threonyl-Isoleucine [cytosol]
   Genes: SLC15A1 or SLC15A2 Closed in the default model.

3118. Transport of TrpThrtyr, Extracellular
   H+ [extracellular] + Tryptophanyl-Threonyl-Tyrosine [extracellular] -> H+ [cytosol] + Tryptophanyl-Threonyl-Tyrosine [cytosol]
   Genes: SLC15A1 or SLC15A2 Closed in the default model.

3119. Transport of TrptyrGln, Extracellular
   H+ [extracellular] + Tryptophanyl-Tyrosyl-Glutamine [extracellular] -> H+ [cytosol] + Tryptophanyl-Tyrosyl-Glutamine [cytosol]
   Genes: SLC15A1 or SLC15A2 Closed in the default model.

3120. Transport of Trptyrtyr, Extracellular
   H+ [extracellular] + Tryptophanyl-Tyrosyl-Tyrosine [extracellular] -> H+ [cytosol] + Tryptophanyl-Tyrosyl-Tyrosine [cytosol]
   Genes: SLC15A1 or SLC15A2 Closed in the default model.

3121. Transport of TrpValAsp, Extracellular
   H+ [extracellular] + Tryptophanyl-Valyl-Aspartate [extracellular] -> H+ [cytosol] + Tryptophanyl-Valyl-Aspartate [cytosol]
   Genes: SLC15A1 or SLC15A2 Closed in the default model.

3122. Transport of TyrAla, Extracellular
   H+ [extracellular] + Tyrosyl-Alanine [extracellular] -> H+ [cytosol] + Tyrosyl-Alanine [cytosol]
   Genes: SLC15A1 or SLC15A2 Closed in the default model.

3123. Transport of TyrAlaPhe, Extracellular
   H+ [extracellular] + Tyrosyl-Alaninyl-Phenylalanine [extracellular] -> H+ [cytosol] + Tyrosyl-Alaninyl-Phenylalanine [cytosol]
   Genes: SLC15A1 or SLC15A2 Closed in the default model.

3124. Transport of TyrArgGlu, Extracellular
   H+ [extracellular] + Tyrosyl-Arginyl-Glutamate [extracellular] -> H+ [cytosol] + Tyrosyl-Arginyl-Glutamate [cytosol]
   Genes: SLC15A1 or SLC15A2 Closed in the default model.

3125. Transport of TyrArgSer, Extracellular
   H+ [extracellular] + Tyrosyl-Arginyl-Serine [extracellular] -> H+ [cytosol] + Tyrosyl-Arginyl-Serine [cytosol]
   Genes: SLC15A1 or SLC15A2 Closed in the default model.

3126. Transport of TyrAspArg, Extracellular
   H+ [extracellular] + Tyrosyl-Aspartyl-Arginine [extracellular] -> H+ [cytosol] + Tyrosyl-Aspartyl-Arginine [cytosol]
   Genes: SLC15A1 or SLC15A2 Closed in the default model.

3127. Transport of TyrCysGly, Extracellular
   H+ [extracellular] + Tyrosyl-Cysteinyl-Glycine [extracellular] -> H+ [cytosol] + Tyrosyl-Cysteinyl-Glycine [cytosol]
   Genes: SLC15A1 or SLC15A2 Closed in the default model.

3128. Transport of TyrCysThr, Extracellular
   H+ [extracellular] + Tyrosyl-Cysteinyl-Threonine [extracellular] -> H+ [cytosol] + Tyrosyl-Cysteinyl-Threonine [cytosol]
   Genes: SLC15A1 or SLC15A2 Closed in the default model.

3129. Transport of TyrGlu, Extracellular
   H+ [extracellular] + Tyrosyl-Glutamate [extracellular] -> H+ [cytosol] + Tyrosyl-Glutamate [cytosol]
   Genes: SLC15A1 or SLC15A2 Closed in the default model.

3130. Transport of TyrLeuArg, Extracellular
   H+ [extracellular] + Tyrosyl-Leucyl-Arginine [extracellular] -> H+ [cytosol] + Tyrosyl-Leucyl-Arginine [cytosol]
   Genes: SLC15A1 or SLC15A2 Closed in the default model.

3131. Transport of TyrPhetyr, Extracellular
   H+ [extracellular] + Tyrosyl-Phenylalanyl-Tyrosine [extracellular] -> H+ [cytosol] + Tyrosyl-Phenylalanyl-Tyrosine [cytosol]
   Genes: SLC15A1 or SLC15A2 Closed in the default model.

3132. Transport of TyrThr, Extracellular
   H+ [extracellular] + Tyrosyl-Threonine [extracellular] -> H+ [cytosol] + Tyrosyl-Threonine [cytosol]
   Genes: SLC15A1 or SLC15A2 Closed in the default model.

3133. Transport of TyrTrpPhe, Extracellular
   H+ [extracellular] + Tyrosyl-Tryptophanyl-Phenylalanine [extracellular] -> H+ [cytosol] + Tyrosyl-Tryptophanyl-Phenylalanine [cytosol]
   Genes: SLC15A1 or SLC15A2 Closed in the default model.

3134. Transport of Tyrtyr, Extracellular
   H+ [extracellular] + Tyrosyl-Tyrosine [extracellular] -> H+ [cytosol] + Tyrosyl-Tyrosine [cytosol]
   Genes: SLC15A1 or SLC15A2 Closed in the default model.

3135. Transport of TyrValMet, Extracellular
   H+ [extracellular] + Tyrosyl-Valyl-Methionine [extracellular] -> H+ [cytosol] + Tyrosyl-Valyl-Methionine [cytosol]
   Genes: SLC15A1 or SLC15A2 Closed in the default model.

3136. Transport of ValArgGly, Extracellular
   H+ [extracellular] + Valyl-Arginyl-Glycine [extracellular] -> H+ [cytosol] + Valyl-Arginyl-Glycine [cytosol]
   Genes: SLC15A1 or SLC15A2 Closed in the default model.

3137. Transport of ValHisAsn, Extracellular
   H+ [extracellular] + Valyl-Histidyl-Asparagine [extracellular] -> H+ [cytosol] + Valyl-Histidyl-Asparagine [cytosol]
   Genes: SLC15A1 or SLC15A2 Closed in the default model.

3138. Transport of ValLeuPhe, Extracellular
   H+ [extracellular] + Valyl-Leucyl-Phenylalanine [extracellular] -> H+ [cytosol] + Valyl-Leucyl-Phenylalanine [cytosol]
   Genes: SLC15A1 or SLC15A2 Closed in the default model.

3139. Transport of ValLystyr, Extracellular
   H+ [extracellular] + Valyl-Lysyl-Tyrosine [extracellular] -> H+ [cytosol] + Valyl-Lysyl-Tyrosine [cytosol]
   Genes: SLC15A1 or SLC15A2 Closed in the default model.

3140. Transport of ValPheArg, Extracellular
   H+ [extracellular] + Valyl-Phenylalanyl-Arginine [extracellular] -> H+ [cytosol] + Valyl-Phenylalanyl-Arginine [cytosol]
   Genes: SLC15A1 or SLC15A2 Closed in the default model.

3141. Transport of ValProTrp, Extracellular
   H+ [extracellular] + Valyl-Prolyl-Tryptophan [extracellular] -> H+ [cytosol] + Valyl-Prolyl-Tryptophan [cytosol]
   Genes: SLC15A1 or SLC15A2 Closed in the default model.

3142. Transport of ValSerArg, Extracellular
   H+ [extracellular] + Valyl-Seryl-Arginine [extracellular] -> H+ [cytosol] + Valyl-Seryl-Arginine [cytosol]
   Genes: SLC15A1 or SLC15A2 Closed in the default model.

3143. Transport of ValTrpPhe, Extracellular
   H+ [extracellular] + Valyl-Tryptophanyl-Phenylalanine [extracellular] -> H+ [cytosol] + Valyl-Tryptophanyl-Phenylalanine [cytosol]
   Genes: SLC15A1 or SLC15A2 Closed in the default model.

3144. Transport of ValTrpVal, Extracellular
   H+ [extracellular] + Valyl-Tryptophanyl-Valine [extracellular] -> H+ [cytosol] + Valyl-Tryptophanyl-Valine [cytosol]
   Genes: SLC15A1 or SLC15A2 Closed in the default model.

3145. Transport of ValVal, Extracellular
   H+ [extracellular] + Valyl-Valine [extracellular] -> H+ [cytosol] + Valyl-Valine [cytosol]
   Genes: SLC15A1 or SLC15A2 Closed in the default model.

3146. Transport of TrpGlyAsp, Extracellular
   H+ [extracellular] + Tryptophanyl-Glycyl-Aspartate [extracellular] -> H+ [cytosol] + Tryptophanyl-Glycyl-Aspartate [cytosol]
   Genes: SLC15A1 or SLC15A2 Closed in the default model.

3147. Transport of 1-Gamma-Linolenoyl-Cholesterol, Cholesterol-Ester (18:3, Delta 6, 9, 12)
   1-Gamma-Linolenoyl-Cholesterol, Cholesterol-Ester (18:3, Delta 6, 9, 12) [extracellular] -> 1-Gamma-Linolenoyl-Cholesterol, Cholesterol-Ester (18:3, Delta 6, 9, 12) [cytosol] Closed in the default model.

3148. Intracellular Transport of 1-Gamma-Linolenoyl-Cholesterol, Cholesterol-Ester (18:3, Delta 6, 9, 12)
   1-Gamma-Linolenoyl-Cholesterol, Cholesterol-Ester (18:3, Delta 6, 9, 12) [cytosol] -> 1-Gamma-Linolenoyl-Cholesterol, Cholesterol-Ester (18:3, Delta 6, 9, 12) [lysosome] Closed in the default model.

3149. Transport of 1-Gamma-Linolenoyl-Cholesterol, Cholesterol-Ester (18:2, Delta 9, 12)
   1-Linoleoyl-Cholesterol, Cholesterol-Ester (18:2, Delta 9, 12) [extracellular] -> 1-Linoleoyl-Cholesterol, Cholesterol-Ester (18:2, Delta 9, 12) [cytosol] Closed in the default model.

3150. Intracellular Transport of 1-Linoleoyl-Cholesterol, Cholesterol-Ester (18:2, Delta 9, 12)
   1-Linoleoyl-Cholesterol, Cholesterol-Ester (18:2, Delta 9, 12) [cytosol] -> 1-Linoleoyl-Cholesterol, Cholesterol-Ester (18:2, Delta 9, 12) [lysosome] Closed in the default model.

3151. Transport of 1-Vaccenoyl-Cholesterol, Cholesterol-Ester (18:1, Delta 11)
   1-Vaccenoyl-Cholesterol, Cholesterol-Ester (18:1, Delta 11) [extracellular] -> 1-Vaccenoyl-Cholesterol, Cholesterol-Ester (18:1, Delta 11) [cytosol] Closed in the default model.

3152. Intracellular Transport of 1-Vaccenoyl-Cholesterol, Cholesterol-Ester (18:1, Delta 11)
   1-Vaccenoyl-Cholesterol, Cholesterol-Ester (18:1, Delta 11) [cytosol] -> 1-Vaccenoyl-Cholesterol, Cholesterol-Ester (18:1, Delta 11) [lysosome] Closed in the default model.

3153. Transport of 1-Timnodnoyl-Cholesterol, Cholesterol-Ester (20:5, Delta 5, 8, 11, 14, 17)
   1-Timnodnoyl-Cholesterol, Cholesterol-Ester (20:5, Delta 5,8,11,14,17) [extracellular] -> 1-Timnodnoyl-Cholesterol, Cholesterol-Ester (20:5, Delta 5,8,11,14,17) [cytosol] Closed in the default model.

3154. Intracellular Transport of 1-Timnodnoyl-Cholesterol, Cholesterol-Ester (20:5, Delta 5, 8, 11, 14, 17)
   1-Timnodnoyl-Cholesterol, Cholesterol-Ester (20:5, Delta 5,8,11,14,17) [cytosol] -> 1-Timnodnoyl-Cholesterol, Cholesterol-Ester (20:5, Delta 5,8,11,14,17) [lysosome] Closed in the default model.

3155. Transport of Cholesteryl Arachidonate, Cholesterol-Ester (20:4, Delta 5, 8, 11, 14)
   Cholesteryl Arachidonate, Cholesterol-Ester (20:4, Delta 5,8,11,14) [extracellular] -> Cholesteryl Arachidonate, Cholesterol-Ester (20:4, Delta 5,8,11,14) [cytosol] Closed in the default model.

3156. Intracellular Transport of Cholesteryl Arachidonate, Cholesterol-Ester (20:4, Delta 5, 8, 11, 14)
   Cholesteryl Arachidonate, Cholesterol-Ester (20:4, Delta 5,8,11,14) [cytosol] -> Cholesteryl Arachidonate, Cholesterol-Ester (20:4, Delta 5,8,11,14) [lysosome] Closed in the default model.

3157. Transport of Cholesteryl Docosahexanoate, Cholesterol-Ester (22:6, Delta 4, 7, 10, 13, 16, 19)
   Cholesteryl Docosahexanoate, Cholesterol-Ester (22:6, Delta 4,7,10,13,16,19) [extracellular] -> Cholesteryl Docosahexanoate, Cholesterol-Ester (22:6, Delta 4,7,10,13,16,19) [cytosol] Closed in the default model.

3158. Intracellular Transport of Cholesteryl Docosahexanoate, Cholesterol-Ester (22:6, Delta 4, 7, 10, 13, 16, 19)
   Cholesteryl Docosahexanoate, Cholesterol-Ester (22:6, Delta 4,7,10,13,16,19) [cytosol] -> Cholesteryl Docosahexanoate, Cholesterol-Ester (22:6, Delta 4,7,10,13,16,19) [lysosome] Closed in the default model.

3159. Transport of 3-Hydroxy Butyryl Carnitine
   3-Hydroxy Butyryl Carnitine [extracellular] <-> 3-Hydroxy Butyryl Carnitine [cytosol]

3160. Transport of 3-Hydroxydodecanoylcarnitine
   3-Hydroxydodecanoylcarnitine [extracellular] <-> 3-Hydroxydodecanoylcarnitine [cytosol]

3161. Transport of 3-Hydroxydecanoylcarnitine
   3-Hydroxydecanoylcarnitine [extracellular] <-> 3-Hydroxydecanoylcarnitine [cytosol]

3162. Transport of 3-Hydroxyhexadecenoylcarnitine
   3-Hydroxyhexadecenoylcarnitine [extracellular] <-> 3-Hydroxyhexadecenoylcarnitine [cytosol]

3163. Transport of 3-Hydroxyhexadecanoylcarnitine
   3-Hydroxyhexadecanoylcarnitine [extracellular] <-> 3-Hydroxyhexadecanoylcarnitine [cytosol]

3164. Transport of 3-Hydroxy-Isovaleryl Carnitine
   3-Hydroxy-Isovaleryl Carnitine [extracellular] <-> 3-Hydroxy-Isovaleryl Carnitine [cytosol]

3165. Transport of 3-Hydroxyoctadecadienoylcarnitine
   3-Hydroxyoctadecadienoylcarnitine [extracellular] <-> 3-Hydroxyoctadecadienoylcarnitine [cytosol]

3166. Transport of 3-Hydroxyoctadecanoyl Carnitine
   3-Hydroxyoctadecanoyl Carnitine [extracellular] <-> 3-Hydroxyoctadecanoyl Carnitine [cytosol]

3167. Transport of 3-Hydroxy-Octadecenoyl Carnitine
   3-Hydroxy-Octadecenoyl Carnitine [extracellular] -> 3-Hydroxy-Octadecenoyl Carnitine [cytosol] Closed in the default model.

3168. Transport of 3-Hydroxy-Tetradecanoyl Carnitine
   3-Hydroxy-Tetradecanoyl Carnitine [extracellular] <-> 3-Hydroxy-Tetradecanoyl Carnitine [cytosol]

3169. Transport of 3-Hydroxy Tetradecenoyl-7-Carnitine
   3-Hydroxy Tetradecenoyl-7-Carnitine [extracellular] <-> 3-Hydroxy Tetradecenoyl-7-Carnitine [cytosol]

3170. Transport of 3-Hydroxy Trans7, 10-Hexadecadienoyl Carnitine
   3-Hydroxy Trans7,10-Hexadecadienoyl Carnitine [extracellular] -> 3-Hydroxy Trans7,10-Hexadecadienoyl Carnitine [cytosol] Closed in the default model.

3171. Transport of 3-Hydroxy Trans5, 8Tetradecadienoyl Carnitine
   3-Hydroxy Trans5,8Tetradecadienoyl Carnitine [extracellular] <-> 3-Hydroxy Trans5,8Tetradecadienoyl Carnitine [cytosol]

3172. Transport of Decenoyl Carnitine
   Decenoyl Carnitine [extracellular] -> Decenoyl Carnitine [cytosol] Closed in the default model.

3173. Transport of Decanoyl Carnitine
   Decanoyl Carnitine [extracellular] <-> Decanoyl Carnitine [cytosol]

3174. Transport of Sebacoyl Carnitine
   Sebacoyl Carnitine [extracellular] <-> Sebacoyl Carnitine [cytosol]

3175. Transport of Dodecanedioyl Carnitine
   Dodecanedioyl Carnitine [extracellular] <-> Dodecanedioyl Carnitine [cytosol]

3176. Transport of Hexadecanedioic Acid Mono-L-Carnitine Ester
   Hexadecanedioic Acid Mono-L-Carnitine Ester [extracellular] <-> Hexadecanedioic Acid Mono-L-Carnitine Ester [cytosol]

3177. Transport of Malonyl Carnitine
   Malonyl Carnitine [extracellular] -> Malonyl Carnitine [cytosol] Closed in the default model.

3178. Transport of Succinyl Carnitine
   Succinyl Carnitine [extracellular] -> Succinyl Carnitine [cytosol] Closed in the default model.